Cardiolipin Biosynthesis CL(a-13:0/14:0/a-17:0/i-20:0) (SMP0230729)

Organism: Homo sapiens
Category: Metabolite Pathway / Metabolic

Summary:
Cardiolipin (CL) is an important component of the inner mitochondrial membrane where it constitutes about 20% of the total lipid composition. It is essential for the optimal function of numerous enzymes that are involved in mitochondrial energy metabolism (Wikipedia). Cardiolipin biosynthesis occurs mainly in the mitochondria, but there also exists an alternative synthesis route for CDP-diacylglycerol that takes place in the endoplasmic reticulum. This second route may supplement this pathway. All membrane-localized enzymes are coloured dark green in the image. First, dihydroxyacetone phosphate (or glycerone phosphate) from glycolysis is used by the cytosolic enzyme glycerol-3-phosphate dehydrogenase [NAD(+)] to synthesize sn-glycerol 3-phosphate. Second, the mitochondrial outer membrane enzyme glycerol-3-phosphate acyltransferase esterifies an acyl-group to the sn-1 position of sn-glycerol 3-phosphate to form 1-acyl-sn-glycerol 3-phosphate (lysophosphatidic acid or LPA). Third, the enzyme 1-acyl-sn-glycerol-3-phosphate acyltransferase converts LPA into phosphatidic acid (PA or 1,2-diacyl-sn-glycerol 3-phosphate) by esterifying an acyl-group to the sn-2 position of the glycerol backbone. PA is then transferred to the inner mitochondrial membrane to continue cardiolipin synthesis. Fourth, magnesium-dependent phosphatidate cytidylyltransferase catalyzes the conversion of PA into CDP-diacylglycerol. Fifth, CDP-diacylglycerol--glycerol-3-phosphate 3-phosphatidyltransferase synthesizes phosphatidylglycerophosphate (PGP). Sixth, phosphatidylglycerophosphatase and protein-tyrosine phosphatase dephosphorylates PGP to form phosphatidylglycerol (PG). Last, cardiolipin synthase catalyzes the synthesis of cardiolipin by transferring a phosphatidyl group from a second CDP-diacylglycerol to PG. It requires a divalent metal cation cofactor.

Reactions among these elements:
1. Dihydroxyacetone phosphate + NADH => Glycerol 3-phosphate + NAD; catalysed by Glycerol-3-phosphate dehydrogenase [NAD(+)], cytoplasmic (GPD1)
2. Anteisotridecanoyl-CoA + Glycerol 3-phosphate => Coenzyme A + LysoPA(a-13:0/0:0); catalysed by Glycerol-3-phosphate acyltransferase (GPAM)

Proteins:
Glycerol-3-phosphate dehydrogenase [NAD(+)], cytoplasmic (GPD1, P21695); 1-Acyl-sn-glycerol-3-phosphate acyltransferase epsilon (AGPAT5, Q9NUQ2); Phosphatidate cytidylyltransferase 2 (CDS2, O95674); CDP-diacylglycerol--glycerol-3-phosphate 3-phosphatidyltransferase, mitochondrial (PGS1, Q32NB8); Phosphatidylglycerophosphatase and protein-tyrosine phosphatase 1 (PTPMT1, Q8WUK0); Cardiolipin synthase (CRLS1, Q9UJA2); Glycerol-3-phosphate acyltransferase

Genes in the diagram:
GPAM

Metabolites:
Anteisotridecanoyl-CoA; CDP-DG(a-17:0/i-20:0); Coenzyme A; Cytidine monophosphate; Cytidine triphosphate; Dihydroxyacetone phosphate; Glycerol 3-phosphate; Hydrogen Ion; LysoPA(a-13:0/0:0); NAD; NADH; PG(16:0/16:0); Phosphate; Pyrophosphate; Tetradecanoyl-CoA ; Water

References:
PMID 16678169, PMID 21173190, PMID 22409430, PMID 16460752, PMID 24549054, PMID 7772607, PMID 14702039, PMID 17974005